Naphthalene degradation in Staphylococcus aureus M1103
Subsystem of AGORA2 Staphylococcus aureus M1103, a genome-scale metabolic model of Staphylococcus aureus M1103, version 2.01. It holds 3 reactions and 1 gene.

1. salicylate,NADH:oxygen oxidoreductase (HSNOOX), EC 1.14.13.1
   4-Hydroxymethylsalicylate + 2 H+ + NADH + O2 → 4-Hydroxymethylcatechol + CO2 + H2O + NAD+  (cytosol)
   Genes: U5S_RS06035
   MetaNetX MNXR74932

2. salicylate,NADH:oxygen oxidoreductase (MCREAOOX), EC 1.14.13.1
   2 H+ + m-Cresotic acid + NADH + O2 → 4-Methylcatechol + CO2 + H2O + NAD+  (cytosol)
   Genes: U5S_RS06035
   MetaNetX MNXR60327

3. salicylate,NADH:oxygen oxidoreductase (SNOOX), EC 1.14.13.1
   3-Methylsalicylate + 2 H+ + NADH + O2 → 3-Methylcatechol + CO2 + H2O + NAD+  (cytosol)
   Genes: U5S_RS06035
   MetaNetX MNXR60320